1898205.8 (emmamglass/ProbioticsAndWomensHealth): Fatty Acid Degradation
Organism: Oscillospiraceae bacterium
5 reactions and 8 genes.
The model file names no subsystems; reactions are grouped by the subsystem or pathway that their identifiers have in BiGG, VMH, KEGG or MetaCyc, so a group may be only a fragment of its pathway.
Identifiers like elm:ELI_0537 are KEGG genes, often of other species, which seem to stand in for this genome's matching genes.

1. Acetyl-Coa C-Acyltransferase, Putative / 3-Ketoacyl-Coa Thiolase, Putative, EC 2.3.1.9
   2 Acetyl-CoA <-> Acetoacetyl-CoA + CoA  (cytosol)
   Genes: elm:ELI_0537

2. primary_alcohol:NAD+ oxidoreductase, EC 1.1.1.1, 1.1.1.71
   1-Alcohol + NAD <-> NADH + H+ + RCHO  (cytosol)
   Genes: abut:Ami103574_05030 or bfr:BF1290

3. Aldehyde:NAD+ oxidoreductase, EC 1.2.1.3, 1.2.1.5
   H2O + NAD + RCHO <-> Fatty acid + NADH + 2 H+  (cytosol)
   Genes: dsy:DSY1102

4. Butanoyl-CoA:oxygen 2-oxidoreductase, EC 1.3.3.6, 1.3.8.1, 1.3.99.-
   FAD + Butyryl-CoA <-> Crotonyl-CoA + FADH2  (cytosol)
   Genes: emt:CPZ25_015210 or fnu:FN1424

5. Probable Enoyl-Coa Hydratase/Isomerase, EC 4.2.1.-, 4.2.1.17, 4.2.1.55
   Crotonyl-CoA + H2O <-> (S)-3-Hydroxybutyryl-CoA  (cytosol)
   Genes: ful:C4N20_11780 or dex:HWD60_13890

Genes: ful:C4N20_11780, dex:HWD60_13890, elm:ELI_0537, abut:Ami103574_05030, bfr:BF1290, emt:CPZ25_015210, fnu:FN1424, dsy:DSY1102